One subsystem of AGORA2 Escherichia coli O26 H11 str CVM9952, a genome-scale metabolic model of Escherichia coli O26 H11 str CVM9952, version 2.01: 3 reactions.

1. 7-alpha-hydroxysteroid dehydrogenase
   Cholate + NAD+ ⇌ 3alpha,12alpha-Dihydroxy-7-oxo-5beta-cholanate + H+ + NADH  (cytosol)

2. 7-alpha hydroxysteroid dehydrogenase, NAD+ dependent, cholate specific, periplasmatic
   Cholate [periplasm] + NAD+ [cytosol] ⇌ 3alpha,12alpha-Dihydroxy-7-oxo-5beta-cholanate [periplasm] + H+ [cytosol] + NADH [cytosol]

3. 7-alpha hydroxysteroid dehydrogenase, NAD+ dependent, chenodeoxycholate specific, periplasmatic
   chenodeoxycholate [periplasm] + NAD+ [cytosol] ⇌ 7-Dehydrochenodeoxycholate [periplasm] + H+ [cytosol] + NADH [cytosol]

Subsystem: Bile acid metabolism